# 2-Oxocarboxylic acid metabolism - Providencia huaxiensis
KEGG pathway prq01210
Organism: Providencia huaxiensis (Prokaryotes > Bacteria > Enterobacteria > Providencia)
Derived from the reference map by orthology, which does not show that the pathway is active here.
Class: Pathway map

2-Oxocarboxylic acids, also called 2-oxo acids and alpha-keto acids, are the most elementary set of metabolites that includes pyruvate (2-oxopropanoate), 2-oxobutanoate, oxaloacetate (2-oxosuccinate) and 2-oxoglutarate. This diagram illustrates the architecture of chain extension and modification reaction modules for 2-oxocarboxylic acids. The chain extension module RM001 is a tricarboxylic pathway where acetyl-CoA derived carbon is used to extend the chain length by one. The chain modification modules RM002 (including RM032) and RM033, together with a reductive amination step (RC00006 or RC00036), generate basic and branched-chain amino acids, respectively. The modification module RM030 is used in the biosynthesis of glucosinolates, a class of plant secondary metabolites, for conversion to oxime followed by addition of thio-glucose moiety. Furthermore, the chain extension from 2-oxoadipate to 2-oxosuberate is followed by coenzyme B biosynthesis in methonogenic archaea.

[Valine/isoleucine biosynthesis, pyruvate => valine / 2-oxobutanoate => isoleucine (module M00019, complete in this genome)]
Step 1: Pyruvate => (S)-2-Acetolactate. (S)-2-Acetolactate + CO2 <=> 2 Pyruvate (R00226, EC 2.2.1.6). Catalysed by acetolactate synthase I/II/III large subunit: ilvB (CYG50_13335), CYG50_17575, ilvI (CYG50_22525); acetolactate synthase I/III small subunit: ilvN (CYG50_13330), ilvN (CYG50_22530); acetolactate synthase II small subunit: ilvM (CYG50_17580).
Step 2: (S)-2-Acetolactate <=> 3-Hydroxy-3-methyl-2-oxobutanoic acid (R05071, EC 1.1.1.86). Catalysed by ketol-acid reductoisomerase: ilvC (CYG50_17605).
Step 3: 3-Hydroxy-3-methyl-2-oxobutanoic acid => (R)-2,3-Dihydroxy-3-methylbutanoate. (R)-2,3-Dihydroxy-3-methylbutanoate + NADP+ <=> 3-Hydroxy-3-methyl-2-oxobutanoic acid + NADPH + H+ (R04440, EC 1.1.1.86). Catalysed by ketol-acid reductoisomerase: ilvC.
  Alternative to steps 2-3: (S)-2-Acetolactate => (R)-2,3-Dihydroxy-3-methylbutanoate. (R)-2,3-Dihydroxy-3-methylbutanoate + NADP+ <=> (S)-2-Acetolactate + NADPH + H+ (R04439, EC 1.1.1.86). Catalysed by ketol-acid reductoisomerase: ilvC.
Step 4: (R)-2,3-Dihydroxy-3-methylbutanoate => 3-Methyl-2-oxobutanoic acid. (R)-2,3-Dihydroxy-3-methylbutanoate <=> 3-Methyl-2-oxobutanoic acid + H2O (R04441, EC 4.2.1.9). Catalysed by dihydroxy-acid dehydratase: ilvD (CYG50_17590).
Step 5: 3-Methyl-2-oxobutanoic acid <=> L-Valine. L-Valine + 2-Oxoglutarate <=> 3-Methyl-2-oxobutanoic acid + L-Glutamate (R01214, EC 2.6.1.42). Catalysed by branched-chain amino acid aminotransferase: CYG50_17585.
Step 6: New starting compound: 2-Oxobutanoate => (S)-2-Aceto-2-hydroxybutanoate. Pyruvate + 2-Oxobutanoate <=> (S)-2-Aceto-2-hydroxybutanoate + CO2 (R08648, EC 2.2.1.6). Catalysed by acetolactate synthase I/II/III large subunit: ilvB, CYG50_17575, ilvI; acetolactate synthase I/III small subunit: ilvN; acetolactate synthase II small subunit: ilvM.
Step 7: (S)-2-Aceto-2-hydroxybutanoate <=> (R)-3-Hydroxy-3-methyl-2-oxopentanoate (R05069, EC 1.1.1.86). Catalysed by ketol-acid reductoisomerase: ilvC.
Step 8: (R)-3-Hydroxy-3-methyl-2-oxopentanoate => (R)-2,3-Dihydroxy-3-methylpentanoate. (R)-2,3-Dihydroxy-3-methylpentanoate + NADP+ <=> (R)-3-Hydroxy-3-methyl-2-oxopentanoate + NADPH + H+ (R05068, EC 1.1.1.86). Catalysed by ketol-acid reductoisomerase: ilvC.
Step 9: (R)-2,3-Dihydroxy-3-methylpentanoate => (S)-3-Methyl-2-oxopentanoic acid. (R)-2,3-Dihydroxy-3-methylpentanoate <=> (S)-3-Methyl-2-oxopentanoic acid + H2O (R05070, EC 4.2.1.9). Catalysed by dihydroxy-acid dehydratase: ilvD.
Step 10: (S)-3-Methyl-2-oxopentanoic acid <=> L-Isoleucine. L-Isoleucine + 2-Oxoglutarate <=> (S)-3-Methyl-2-oxopentanoic acid + L-Glutamate (R02199, EC 2.6.1.42). Catalysed by branched-chain amino acid aminotransferase: CYG50_17585.

[Citrate cycle, first carbon oxidation, oxaloacetate => 2-oxoglutarate (module M00010, complete in this genome)]
Step 1: Oxaloacetate + Acetyl-CoA => Citrate. Citrate + CoA <=> Acetyl-CoA + H2O + Oxaloacetate (R00351, EC 2.3.3.1, 2.3.3.5). Catalysed by citrate synthase: CYG50_10335; 2-methylcitrate synthase: prpC (CYG50_01465).
Step 2: Citrate => Isocitrate. Citrate <=> cis-Aconitate + H2O (R01325, EC 4.2.1.3). Catalysed by aconitate hydratase: acnA (CYG50_04930); aconitate hydratase 2 / 2-methylisocitrate dehydratase: acnB (CYG50_22725). Then: Isocitrate <=> cis-Aconitate + H2O (R01900, EC 4.2.1.3). Catalysed by aconitate hydratase: acnA; aconitate hydratase 2 / 2-methylisocitrate dehydratase: acnB. Alternatively: Citrate <=> Isocitrate (R01324, EC 4.2.1.3). Catalysed by aconitate hydratase: acnA; aconitate hydratase 2 / 2-methylisocitrate dehydratase: acnB.
Step 3: Isocitrate => 2-Oxoglutarate. Isocitrate + NADP+ <=> Oxalosuccinate + NADPH + H+ (R01899, EC 1.1.1.42). Catalysed by isocitrate dehydrogenase: CYG50_03400. Then: Oxalosuccinate <=> 2-Oxoglutarate + CO2 (R00268, EC 1.1.1.42). Catalysed by isocitrate dehydrogenase: CYG50_03400. Alternatively: Isocitrate + NADP+ <=> 2-Oxoglutarate + CO2 + NADPH + H+ (R00267, EC 1.1.1.42). Catalysed by isocitrate dehydrogenase: CYG50_03400.

[Ornithine biosynthesis, glutamate => ornithine (module M00028, complete in this genome)]
Step 1: L-Glutamate => N-Acetyl-L-glutamate. Acetyl-CoA + L-Glutamate <=> CoA + N-Acetyl-L-glutamate (R00259, EC 2.3.1.1). Catalysed by amino-acid N-acetyltransferase: CYG50_20635.
Step 2: N-Acetyl-L-glutamate => N-Acetyl-L-glutamate 5-phosphate. ATP + N-Acetyl-L-glutamate <=> ADP + N-Acetyl-L-glutamate 5-phosphate (R02649, EC 2.7.2.8). Catalysed by acetylglutamate kinase: argB (CYG50_17180).
Step 3: N-Acetyl-L-glutamate 5-phosphate => N-Acetyl-L-glutamate 5-semialdehyde. N-Acetyl-L-glutamate 5-semialdehyde + Orthophosphate + NADP+ <=> N-Acetyl-L-glutamate 5-phosphate + NADPH + H+ (R03443, EC 1.2.1.38). Catalysed by N-acetyl-gamma-glutamyl-phosphate reductase: argC (CYG50_17175).
Step 4: N-Acetyl-L-glutamate 5-semialdehyde => N-Acetylornithine. N-Acetylornithine + 2-Oxoglutarate <=> N-Acetyl-L-glutamate 5-semialdehyde + L-Glutamate (R02283, EC 2.6.1.11). Catalysed by acetylornithine/N-succinyldiaminopimelate aminotransferase: CYG50_14465.
Step 5: N-Acetylornithine => L-Ornithine. N-Acetylornithine + H2O <=> Acetate + L-Ornithine (R00669, EC 3.5.1.16). Catalysed by acetylornithine deacetylase: argE (CYG50_17170).

[Leucine biosynthesis, 2-oxoisovalerate => 2-oxoisocaproate (module M00432, complete in this genome)]
Step 1: 3-Methyl-2-oxobutanoic acid + Acetyl-CoA => alpha-Isopropylmalate. alpha-Isopropylmalate + CoA <=> Acetyl-CoA + 3-Methyl-2-oxobutanoic acid + H2O (R01213, EC 2.3.3.13). Catalysed by 2-isopropylmalate synthase: leuA (CYG50_22505).
Step 2: alpha-Isopropylmalate => (2R,3S)-3-Isopropylmalate. alpha-Isopropylmalate <=> 2-Isopropylmaleate + H2O (R03968, EC 4.2.1.33). Catalysed by 3-isopropylmalate/(R)-2-methylmalate dehydratase large subunit: leuC (CYG50_22495); 3-isopropylmalate/(R)-2-methylmalate dehydratase small subunit: leuD (CYG50_22490). Then: (2R,3S)-3-Isopropylmalate <=> 2-Isopropylmaleate + H2O (R04001, EC 4.2.1.33). Catalysed by 3-isopropylmalate/(R)-2-methylmalate dehydratase large subunit: leuC; 3-isopropylmalate/(R)-2-methylmalate dehydratase small subunit: leuD.
Step 3: (2R,3S)-3-Isopropylmalate => 4-Methyl-2-oxopentanoate. (2R,3S)-3-Isopropylmalate + NAD+ <=> (2S)-2-Isopropyl-3-oxosuccinate + NADH + H+ (R04426, EC 1.1.1.85). Catalysed by 3-isopropylmalate dehydrogenase: leuB (CYG50_22500). Then: 4-Methyl-2-oxopentanoate + CO2 <=> (2S)-2-Isopropyl-3-oxosuccinate (R01652). Non-enzymatic.

[Isoleucine biosynthesis, pyruvate => 2-oxobutanoate (module M00535, partly present)]
Step 1: Pyruvate => (R)-2-Methylmalate. Reaction R07399. No gene is listed for this step.
Step 2: (R)-2-Methylmalate => 2-Methylmaleate. (R)-2-Methylmalate <=> 2-Methylmaleate + H2O (R03896, EC 4.2.1.35). Catalysed by 3-isopropylmalate/(R)-2-methylmalate dehydratase large subunit: leuC; 3-isopropylmalate/(R)-2-methylmalate dehydratase small subunit: leuD.
Step 3: 2-Methylmaleate => D-erythro-3-Methylmalate. 2-Methylmaleate + H2O <=> D-erythro-3-Methylmalate (R03898, EC 4.2.1.35). Catalysed by 3-isopropylmalate/(R)-2-methylmalate dehydratase large subunit: leuC; 3-isopropylmalate/(R)-2-methylmalate dehydratase small subunit: leuD.
Step 4: D-erythro-3-Methylmalate => 2-Oxobutanoate. 2-Oxobutanoate + CO2 + NADH + H+ <=> D-erythro-3-Methylmalate + NAD+ (R00994, EC 1.1.1.85). Catalysed by 3-isopropylmalate dehydrogenase: leuB.

[Further reactions]
  L-Aspartate => 4-Phospho-L-aspartate. ATP + L-Aspartate <=> ADP + 4-Phospho-L-aspartate (R00480, EC 2.7.2.4). Catalysed by aspartate kinase: lysC (CYG50_13955).
  4-Phospho-L-aspartate => L-Aspartate 4-semialdehyde. L-Aspartate 4-semialdehyde + Orthophosphate + NADP+ <=> 4-Phospho-L-aspartate + NADPH + H+ (R02291, EC 1.2.1.11). Catalysed by aspartate-semialdehyde dehydrogenase: asd (CYG50_16155).
  2-Oxoglutarate <=> L-Glutamate. L-Alanine + 2-Oxoglutarate <=> Pyruvate + L-Glutamate (R00258, EC 2.6.1.2). Catalysed by alanine-synthesizing transaminase: CYG50_02690.
  Links 2-Oxoglutarate + L-Phenylalanine and L-Glutamate + Phenylpyruvate. L-Phenylalanine + 2-Oxoglutarate <=> Phenylpyruvate + L-Glutamate (R00694, EC 2.6.1.1). Catalysed by aspartate aminotransferase: CYG50_09325.
  Links 2-Oxoglutarate + L-Tyrosine and L-Glutamate + 3-(4-Hydroxyphenyl)pyruvate. L-Tyrosine + 2-Oxoglutarate <=> 3-(4-Hydroxyphenyl)pyruvate + L-Glutamate (R00734, EC 2.6.1.1). Catalysed by aspartate aminotransferase: CYG50_09325.
  2-Oxoglutarate => Succinyl-CoA. 2-Oxoglutarate + CoA + NAD+ <=> Succinyl-CoA + CO2 + NADH + H+ (R08549, EC 1.2.1.105). Catalysed by 2-oxoglutarate dehydrogenase E1 component: sucA (CYG50_10310); dihydrolipoyl dehydrogenase: lpdA (CYG50_22695); 2-oxoglutarate dehydrogenase E2 component (dihydrolipoamide succinyltransferase): odhB (CYG50_10305).
  2-Oxoadipate => Glutaryl-CoA. 2-Oxoadipate + CoA + NAD+ <=> Glutaryl-CoA + CO2 + NADH + H+ (R01933, EC 1.2.1.-). Catalysed by dihydrolipoyl dehydrogenase: lpdA; 2-oxoglutarate dehydrogenase E2 component (dihydrolipoamide succinyltransferase): odhB.
  Pyruvate => Acetyl-CoA. Pyruvate + CoA + NAD+ <=> Acetyl-CoA + CO2 + NADH + H+ (R00209, EC 1.2.1.104). Catalysed by pyruvate dehydrogenase E1 component: aceE (CYG50_22685); dihydrolipoyl dehydrogenase: lpdA; pyruvate dehydrogenase E2 component (dihydrolipoyllysine-residue acetyltransferase): aceF (CYG50_22690).
  3-Methyl-2-oxobutanoic acid => 2-Methylpropanoyl-CoA. 3-Methyl-2-oxobutanoic acid + CoA + NAD+ <=> 2-Methylpropanoyl-CoA + CO2 + NADH + H+ (R01210, EC 1.2.1.25). Catalysed by dihydrolipoyl dehydrogenase: lpdA.
  2-Oxobutanoate <=> (S)-2-Aminobutanoate. (S)-2-Aminobutanoate + 2-Oxoglutarate <=> 2-Oxobutanoate + L-Glutamate (R10991, EC 2.6.1.42). Catalysed by branched-chain amino acid aminotransferase: CYG50_17585.
  (S)-3-Methyl-2-oxopentanoic acid => (S)-2-Methylbutanoyl-CoA. (S)-3-Methyl-2-oxopentanoic acid + CoA + NAD+ <=> (S)-2-Methylbutanoyl-CoA + CO2 + NADH + H+ (R03171, EC 1.2.1.25). Catalysed by dihydrolipoyl dehydrogenase: lpdA.
  Oxaloacetate <=> L-Aspartate. L-Aspartate + 2-Oxoglutarate <=> Oxaloacetate + L-Glutamate (R00355, EC 2.6.1.1). Catalysed by aspartate aminotransferase: CYG50_09325.
  alpha-Isopropylmalate => (2R,3S)-3-Isopropylmalate. (2R,3S)-3-Isopropylmalate <=> alpha-Isopropylmalate (R10170, EC 4.2.1.33). Catalysed by 3-isopropylmalate/(R)-2-methylmalate dehydratase large subunit: leuC; 3-isopropylmalate/(R)-2-methylmalate dehydratase small subunit: leuD.
  (2R,3S)-3-Isopropylmalate => 4-Methyl-2-oxopentanoate. (2R,3S)-3-Isopropylmalate + NAD+ <=> 4-Methyl-2-oxopentanoate + CO2 + NADH + H+ (R10052, EC 1.1.1.85). Catalysed by 3-isopropylmalate dehydrogenase: leuB.
  4-Methyl-2-oxopentanoate <=> L-Leucine. L-Leucine + 2-Oxoglutarate <=> 4-Methyl-2-oxopentanoate + L-Glutamate (R01090, EC 2.6.1.42). Catalysed by branched-chain amino acid aminotransferase: CYG50_17585.
  4-Methyl-2-oxopentanoate => 3-Methylbutanoyl-CoA. 4-Methyl-2-oxopentanoate + CoA + NAD+ <=> 3-Methylbutanoyl-CoA + CO2 + NADH + H+ (R01651, EC 1.2.1.25). Catalysed by dihydrolipoyl dehydrogenase: lpdA.
  2-(2'-Methylthio)ethylmalic acid <=> 3-(2'-Methylthio)ethylmalic acid (R08620, EC 4.2.1.170). Catalysed by 3-isopropylmalate/(R)-2-methylmalate dehydratase large subunit: leuC.
  Links 2-Oxo-5-methylthiopentanoic acid and Homomethionine. 2-Oxo-5-methylthiopentanoic acid + L-Amino acid <=> Homomethionine + 2-Oxo acid (R08622, EC 2.6.1.-). Catalysed by branched-chain amino acid aminotransferase: CYG50_17585.
  2-(3'-Methylthio)propylmalic acid <=> 3-(3'-Methylthio)propylmalic acid (R08624, EC 4.2.1.170). Catalysed by 3-isopropylmalate/(R)-2-methylmalate dehydratase large subunit: leuC.
  Links 2-Oxo-6-methylthiohexanoic acid and Dihomomethionine. 2-Oxo-6-methylthiohexanoic acid + L-Amino acid <=> Dihomomethionine + 2-Oxo acid (R08626, EC 2.6.1.-). Catalysed by branched-chain amino acid aminotransferase: CYG50_17585.
  2-(4'-Methylthio)butylmalic acid <=> 3-(4'-Methylthio)butylmalic acid (R08628, EC 4.2.1.170). Catalysed by 3-isopropylmalate/(R)-2-methylmalate dehydratase large subunit: leuC.
  2-(5'-Methylthio)pentylmalic acid <=> 3-(5'-Methylthio)pentylmalic acid (R08634, EC 4.2.1.170). Catalysed by 3-isopropylmalate/(R)-2-methylmalate dehydratase large subunit: leuC.
  2-(6'-Methylthio)hexylmalic acid <=> 3-(6'-Methylthio)hexylmalic acid (R08641, EC 4.2.1.170). Catalysed by 3-isopropylmalate/(R)-2-methylmalate dehydratase large subunit: leuC.
  2-(7'-Methylthio)heptylmalic acid <=> 3-(7'-Methylthio)heptylmalic acid (R08645, EC 4.2.1.170). Catalysed by 3-isopropylmalate/(R)-2-methylmalate dehydratase large subunit: leuC.

[Modules complete in this genome]
  Valine/isoleucine biosynthesis, pyruvate => valine / 2-oxobutanoate => isoleucine (M00019)
  Ornithine biosynthesis, glutamate => ornithine (M00028)
  Citrate cycle, first carbon oxidation, oxaloacetate => 2-oxoglutarate (M00010)
  Citrate cycle, second carbon oxidation, 2-oxoglutarate => oxaloacetate (M00011)
  Leucine biosynthesis, 2-oxoisovalerate => 2-oxoisocaproate (M00432)
  Pyruvate oxidation, pyruvate => acetyl-CoA (M00307)

[Related pathways]
  Citrate cycle (TCA cycle); Arginine biosynthesis; Alanine, aspartate and glutamate metabolism; Glycine, serine and threonine metabolism; Cysteine and methionine metabolism; Valine, leucine and isoleucine biosynthesis; Lysine biosynthesis; Lysine degradation; Pyruvate metabolism; Propanoate metabolism; Methane metabolism
